Aminosugar metabolism in Staphylococcus aureus M0799
Subsystem of AGORA2 Staphylococcus aureus M0799, a genome-scale metabolic model of Staphylococcus aureus M0799, version 2.01. It holds 13 reactions and 16 genes.

1. N-Acetylneuraminate lyase (ACNML), EC 4.1.3.3
   N-acetylneuraminate → N-acetyl-D-mannosamine + Pyruvate  (cytosol)
   Genes: U3I_RS09625

2. N-Acetyl-D-Mannosamine Kinase (AMANK), EC 2.7.1.60
   N-acetyl-D-mannosamine + ATP → N-acetyl-D-mannosamine 6-phosphate(2-) + ADP + H+  (cytosol)
   Genes: U3I_RS09630

3. N-acetylmannosamine 6-phosphate epimerase (AMANAPEr), EC 5.1.3.9
   N-acetyl-D-mannosamine 6-phosphate(2-) ⇌ N-acetyl-D-glucosamine 6-phosphate(2-)  (cytosol)
   Genes: U3I_RS09640

4. N-Acetylglucosamine-6-Phosphate Deacetylase (AGDC), EC 3.5.1.25
   N-acetyl-D-glucosamine 6-phosphate(2-) + H2O → Acetate + D-Glucosamine 6-phosphate  (cytosol)
   Genes: U3I_RS11490

5. Glucosamine-6-Phosphate Deaminase (G6PDA), EC 3.5.99.6
   D-Glucosamine 6-phosphate + H2O → D-Fructose 6-phosphate + Ammonium  (cytosol)
   Genes: U3I_RS10840

6. Glutamine-Fructose-6-Phosphate Transaminase (GF6PTA), EC 2.6.1.16
   D-Fructose 6-phosphate + L-glutamine → D-Glucosamine 6-phosphate + L-glutamate  (cytosol)
   Genes: 1158698.3.220.peg

7. UDP-N-acetyl-D-glucosamine 2-epimerase (Hydrolysis) (UAG2EMA), EC 3.2.1.183, 5.1.3.14, 5.1.3.7
   H2O + UDP-N-acetyl-alpha-D-glucosamine(2-) ⇌ N-acetyl-D-mannosamine + H+ + UDP  (cytosol)
   Genes: U3I_RS05030 or U3I_RS08715 or U3I_RS08670

8. UDP-N-Acetylglucosamine Diphosphorylase (UAGDP), EC 2.7.7.23
   N-Acetyl-D-glucosamine 1-phosphate + H+ + UTP → Diphosphate + UDP-N-acetyl-alpha-D-glucosamine(2-)  (cytosol)
   Genes: 1158698.3.1240_5_4.peg

9. UDP-N-acetylglucosamine 2-epimerase (UAG2E), EC 5.1.3.14
   UDP-N-acetyl-alpha-D-glucosamine(2-) ⇌ UDP-N-acetyl-D-mannosamine  (cytosol)
   Genes: U3I_RS08670 or U3I_RS08715 or U3I_RS05030

10. beta-1,4-N-acetylmannosaminyltransferase (UACMAMAT), EC 2.4.1.187
   UDP-N-acetyl-D-mannosamine + Undecaprenyl diphospho N-acetyl-glucosamine ⇌ N-Acetyl-beta-D-mannosaminyl-1,4-N-acetyl-D- glucosaminyldiphosphoundecaprenol + H+ + UDP  (cytosol)
   Genes: U3I_RS11165

11. UDP-N-acetyl-D-mannosamine oxidoreductase (UACMAMO), EC 1.1.1.336
   H2O + 2 NAD+ + UDP-N-acetyl-D-mannosamine → 3 H+ + 2 NADH + UDP-N-acetyl-D-mannosaminouronate  (cytosol)
   Genes: U3I_RS08710

12. UDP-N-Acetylglucosamine 4-Epimerase (UAG4E), EC 5.1.3.7
   UDP-N-acetyl-alpha-D-glucosamine(2-) ⇌ UDP-N-acetyl-D-galactosamine(2-)  (cytosol)
   Genes: U3I_RS08705 or U3I_RS08530

13. UDP-N-acetylglucosamine 1-carboxyvinyltransferase (EC 2.5.1.7) (UAGCVT_r)
   Phosphoenolpyruvate + UDP-N-acetyl-alpha-D-glucosamine(2-) ⇌ phosphate + UDP-N-acetyl-3-O-(1-carboxyvinyl)-D-glucosamine  (cytosol)
   Genes: U3I_RS05095 or U3I_RS04975

Genes: U3I_RS09625, U3I_RS11490, U3I_RS09640, U3I_RS09630, U3I_RS10840, 1158698.3.220.peg, U3I_RS11165, U3I_RS08710, U3I_RS08670, U3I_RS08715, U3I_RS05030, U3I_RS08705, U3I_RS08530, U3I_RS05095, U3I_RS04975, 1158698.3.1240_5_4.peg